NceranaePA08_1199 (maureencarey/paradigm): Alternate Carbon Metabolism
Organism: an organism or community that the file does not name
16 reactions and 13 genes.
The model file names no subsystems; reactions are grouped by the subsystem or pathway that their identifiers have in BiGG, VMH, KEGG or MetaCyc, so a group may be only a fragment of its pathway.

- ATP + CoA + Propionate (n-C3:0) -> ADP + Phosphate + Propanoyl-CoA in the cytosol. Acetate-CoA ligase (ADP-forming) (EC 6.2.1.13), encoded by AAJ76_2200054417-t41_1-p1 or AAJ76_970005584-t41_1-p1.
- D Arabinose -> D-Ribulose in the cytosol. L-fucose isomerase (EC 5.3.1.3), encoded by AAJ76_60001826-t41_1-p1.
- Glycerol 3-phosphate + NADP+ -> Dihydroxyacetone phosphate + H+ + NADPH in the cytosol. Glycerol-3-phosphate dehydrogenase (NADP) (EC 1.1.1.94), encoded by AAJ76_970003126-t41_1-p1.
- ATP + D-Tagatose 6-phosphate -> ADP + H+ + D-Tagatose 1,6-biphosphate in the cytosol. Phosphofructokinase (EC 2.7.1.56, 2.7.1.11, 2.7.1.144), encoded by (AAJ76_400035759-t41_1-p1 and AAJ76_400035759-t41_1-p1) or AAJ76_400035759-t41_1-p1.
- 2,5-diketo-D-gluconate + H+ + NADPH -> 2-Dehydro-L-gulonate + NADP+ in the cytosol. 2,5-diketo-D-gluconate reductase, encoded by AAJ76_1000167844-t41_1-p1 or AAJ76_600056886-t41_1-p1.
- D-Mannose 1-phosphate -> D-Mannose 6-phosphate in the cytosol. Phosphomannomutase (EC 5.4.2.8), encoded by AAJ76_100010422-t41_1-p1 or AAJ76_500027606-t41_1-p1 or AAJ76_970001072-t41_1-p1.
- D-Mannose 6-phosphate -> D-Fructose 6-phosphate in the cytosol. Mannose-6-phosphate isomerase (EC 5.3.1.8), encoded by AAJ76_100010422-t41_1-p1.
- Maltohexaose + Phosphate -> D-Glucose 1-phosphate + Maltopentaose in the cytosol. Maltodextrin phosphorylase (maltohexaose) (EC 2.4.1.1), no gene assigned.
- D-Glucose 1-phosphate -> D-Glucose 6-phosphate in the cytosol. Phosphoglucomutase (EC 5.4.2.8, 5.4.2.2, 5.4.2.5), encoded by AAJ76_500027606-t41_1-p1 or AAJ76_700042757-t41_1-p1.
- D-Glucose 6-phosphate + UDPglucose -> H+ + Alpha,alpha'-Trehalose 6-phosphate + UDP in the cytosol. Alpha,alpha-trehalose-phosphate synthase (UDP-forming) (EC 2.4.1.15), encoded by (AAJ76_500012159-t41_1-p1 and AAJ76_500020153-t41_1-p1 and AAJ76_500020153-t41_1-p1) or AAJ76_500020153-t41_1-p1.
- H2O + Alpha,alpha'-Trehalose 6-phosphate -> Phosphate + Trehalose in the cytosol. Trehalose-phosphatase (EC 3.1.3.12), encoded by (AAJ76_500012159-t41_1-p1 and AAJ76_500020153-t41_1-p1 and AAJ76_500020153-t41_1-p1) or AAJ76_500012159-t41_1-p1 or AAJ76_500020153-t41_1-p1.
- H2O + Trehalose -> 2 D-Glucose in the cytosol. Alpha,alpha-trehalase (EC 3.2.1.28), no gene assigned.
- Maltopentaose + Phosphate -> D-Glucose 1-phosphate + Maltotetraose in the cytosol. Maltodextrin phosphorylase (maltopentaose) (EC 2.4.1.1), no gene assigned.
- H2O + Maltotetraose -> D-Glucose + Maltotriose in the cytosol. Maltodextrin glucosidase (maltotetraose), no gene assigned.
- H2O + Maltotriose -> D-Glucose + Maltose in the cytosol. Maltodextrin glucosidase (maltotriose) (EC 3.2.1.20), no gene assigned.
- Acetaldehyde + Ferredoxin (oxidized form 4:2) + H2O -> Acetate + Ferredoxin (reduced form 4:2) + 3 H+ in the cytosol. Acetaldehyde:ferredoxin oxidoreductase, no gene assigned.

Genes: AAJ76_2200054417-t41_1-p1, AAJ76_970005584-t41_1-p1, AAJ76_60001826-t41_1-p1, AAJ76_970003126-t41_1-p1, AAJ76_100010422-t41_1-p1, AAJ76_400035759-t41_1-p1, AAJ76_500012159-t41_1-p1, AAJ76_500020153-t41_1-p1, AAJ76_1000167844-t41_1-p1, AAJ76_600056886-t41_1-p1, AAJ76_500027606-t41_1-p1, AAJ76_700042757-t41_1-p1, AAJ76_970001072-t41_1-p1